One subsystem of Path2Models BMID000000140224, a genome-scale metabolic model of Polynucleobacter necessarius subsp. asymbioticus (strain DSM 18221 / CIP 109841 / QLW-P1DMWA-1): 65 reactions and 53 genes.
The model assigns no subsystems; reactions are grouped by the KEGG pathway of their KEGG reaction, so a group may be only a fragment of its pathway. Arrows are two-way because the pipeline did not curate directions.

1. ATP:pyruvate 2-O-phosphotransferase, EC 2.7.1.40
   pyruvate + ATP <=> H(+) + ADP + phosphoenolpyruvate  (intracellular)
   Genes: pyk [Pnuc_1816] or ndk [Pnuc_1293] or ppsA [Pnuc_1433]

2. GTP:pyruvate 2-O-phosphotransferase, EC 2.7.1.40
   H(+) + pyruvate + GTP <=> H(+) + GDP(2-) + phosphoenolpyruvate  (intracellular)
   Genes: pyk [Pnuc_1816] or ndk [Pnuc_1293]

3. 2'-Deoxyguanosine 5'-diphosphate:oxidized-thioredoxin 2'-oxidoreductase, EC 1.17.4.1
   thioredoxin + GDP(2-) <=> thioredoxin disulfide + H2O + dGDP  (intracellular)
   Genes: PNUC_RS01090 [Pnuc_0204] or PNUC_RS01095 [Pnuc_0205]

4. ATP:dGMP phosphotransferase, EC 2.7.4.12, 2.7.4.8
   dGDP + ADP <=> ATP + dGMP(2-)  (intracellular)
   Genes: gmk [Pnuc_1078]

5. 2'-Deoxyguanosine 5'-monophosphate phosphohydrolase, EC 3.1.3.2, 3.1.3.31, 3.1.3.5, 3.1.3.6, 3.6.1.11
   H2O + dGMP(2-) <=> 2'-deoxyguanosine + phosphate  (intracellular)
   Genes: surE [Pnuc_1299] or PNUC_RS09855 [Pnuc_1901]

6. ATP:deoxyguanosine 5'-phosphotransferase, EC 2.7.1.113, 2.7.1.74
   H(+) + dGMP(2-) + ADP <=> ATP + 2'-deoxyguanosine  (intracellular)
   Genes: surE [Pnuc_1299] or PNUC_RS09855 [Pnuc_1901]

7. 2'-Deoxyguanosine 5'-triphosphate diphosphohydrolase, EC 3.5.4.25, 3.6.1.-, 3.6.1.19, 3.6.1.23, 3.6.1.55, 3.6.1.56
   H2O + dGTP(3-) <=> H(+) + diphosphate(3-) + dGMP(2-)  (intracellular)
   Genes: rdgB [Pnuc_1081]

8. 5-phosphoribosylamine:diphosphate phospho-alpha-D-ribosyltransferase (glutamate-amidating), EC 2.4.2.14
   H2O + L-glutamine zwitterion + 5-phosphoribosyl diphosphate <=> diphosphate(3-) + 5-phosphonato-D-ribosylaminium(1-) + L-glutamate  (intracellular)
   Genes: purF [Pnuc_0778]

9. Xanthosine-5'-phosphate:L-glutamine amido-ligase (AMP-forming), EC 6.3.4.1, 6.3.5.2
   H2O + 5'-xanthylate(2-) + ATP + L-glutamine zwitterion <=> 2 H(+) + diphosphate(3-) + GMP(3-) + AMP + L-glutamate  (intracellular)
   Genes: guaA [Pnuc_1422]

10. 5'-Phosphoribosylformylglycinamide:L-glutamine amido-ligase (ADP-forming), EC 6.3.5.3
   H2O + ATP + L-glutamine zwitterion + N(2)-formyl-N(1)-(5-phospho-D-ribosyl)glycinamide(2-) <=> H(+) + 2-(Formamido)-N1-(5-prime-phosphoribosyl)acetamidine + ADP + L-glutamate + phosphate  (intracellular)
   Genes: purL [Pnuc_0940]

11. 2-(Formamido)-N1-(5-phosphoribosyl)acetamidine cyclo-ligase (ADP-forming), EC 6.3.3.1
   H(+) + ATP + 2-(Formamido)-N1-(5-prime-phosphoribosyl)acetamidine <=> H(+) + 5-amino-1-(5-phosphonato-D-ribosyl)imidazol-3-ium + ADP + phosphate  (intracellular)
   Genes: purM [Pnuc_1761]

12. 5-amino-1-(5-phospho-D-ribosyl)imidazole:carbon-dioxide ligase (ADP-forming), EC 6.3.4.18
   2 H(+) + 5-carboxylatoamino-1-(5-O-phosphonato-D-ribosyl)imidazole(3-) + ADP + phosphate <=> ATP + 5-amino-1-(5-phosphonato-D-ribosyl)imidazol-3-ium + bicarbonate  (intracellular)
   Genes: PNUC_RS09405 [Pnuc_1812]

13. Xanthosine-5'-phosphate:ammonia ligase (AMP-forming), EC 6.3.4.1, 6.3.5.2
   2 H(+) + diphosphate(3-) + GMP(3-) + AMP <=> NH4(+) + 5'-xanthylate(2-) + ATP  (intracellular)
   Genes: guaA [Pnuc_1422]

14. Urea amidohydrolase, EC 3.5.1.5
   2 H(+) + urea + H2O <=> CO(2) + 2 NH4(+)  (intracellular)
   Genes: ureC [Pnuc_1193] or PNUC_RS06275 [Pnuc_1194] or PNUC_RS06285 [Pnuc_1196]

15. IMP:NAD+ oxidoreductase, EC 1.1.1.205
   H(+) + NADH(2-) + 5'-xanthylate(2-) <=> IMP(2-) + H2O + NAD(+)  (intracellular)
   Genes: guaB [Pnuc_1423]

16. IMP:L-aspartate ligase (GDP-forming), EC 6.3.4.4
   H(+) + IMP(2-) + L-aspartate(1-) + GTP <=> 2 H(+) + GDP(2-) + N(6)-(1,2-dicarboxylatoethyl)-AMP(4-) + phosphate  (intracellular)
   Genes: PNUC_RS06720 [Pnuc_1281]

17. N6-(1,2-dicarboxyethyl)AMP AMP-lyase (fumarate-forming), EC 4.3.2.2
   AMP + fumarate(2-) <=> N(6)-(1,2-dicarboxylatoethyl)-AMP(4-)  (intracellular)
   Genes: purB [Pnuc_1794]

18. ATP:GMP phosphotransferase, EC 2.7.4.8
   H(+) + GMP(3-) + ATP <=> GDP(2-) + ADP  (intracellular)
   Genes: gmk [Pnuc_1078]

19. polyribonucleotide:phosphate guanylyltransferase, EC 2.7.7.8
   A 3'-phosphopolynucleotide + phosphate <=> GDP(2-) + A 3'-phosphopolynucleotide  (intracellular)
   Genes: pnp [Pnuc_1055]

20. polyribonucleotide:phosphate adenylyltransferase, EC 2.7.7.8
   A 3'-phosphopolynucleotide + phosphate <=> A 3'-phosphopolynucleotide + ADP  (intracellular)
   Genes: pnp [Pnuc_1055]

21. ATP:polynucleotide adenylyltransferase, EC 2.7.7.19, 2.7.7.48, 2.7.7.6
   ATP + A 3'-phosphopolynucleotide <=> diphosphate(3-) + A 3'-phosphopolynucleotide  (intracellular)
   Genes: rpoB [Pnuc_0046] or rpoC [Pnuc_0047] or PNUC_RS00445 [Pnuc_0078] or rpoZ [Pnuc_1077]

22. GTP:RNA guanylyltransferase (DNA-directed), EC 2.7.7.48, 2.7.7.6
   A 3'-phosphopolynucleotide + GTP <=> diphosphate(3-) + A 3'-phosphopolynucleotide  (intracellular)
   Genes: rpoB [Pnuc_0046] or rpoC [Pnuc_0047] or PNUC_RS00445 [Pnuc_0078] or rpoZ [Pnuc_1077]

23. Deoxyadenosine 5'-triphosphate:DNA deoxynucleotidyltransferase (DNA-directed), EC 2.7.7.7
   diphosphate(3-) + DNA <=> dATP + DNA  (intracellular)
   Genes: dnaN [Pnuc_0002] or holA [Pnuc_0234] or PNUC_RS02795 [Pnuc_0536] or dnaE [Pnuc_0606] or PNUC_RS03260 [Pnuc_0624] or dnaX [Pnuc_0700] or PNUC_RS05040 [Pnuc_0965] or dnaQ [Pnuc_1027] or PNUC_RS08565 [Pnuc_1647] or polA [Pnuc_1711]

24. ATP:dADP phosphotransferase, EC 2.7.4.6
   ATP + dADP <=> dATP + ADP  (intracellular)
   Genes: ndk [Pnuc_1293] or pyk [Pnuc_1816]

25. dATP:pyruvate 2-O-phosphotransferase, EC 2.7.1.40
   pyruvate + dATP <=> H(+) + dADP + phosphoenolpyruvate  (intracellular)
   Genes: pyk [Pnuc_1816] or ndk [Pnuc_1293]

26. 2'-Deoxyadenosine 5'-diphosphate:oxidized-thioredoxin 2'-oxidoreductase, EC 1.17.4.1
   thioredoxin + ADP <=> thioredoxin disulfide + H2O + dADP  (intracellular)
   Genes: PNUC_RS01090 [Pnuc_0204] or PNUC_RS01095 [Pnuc_0205]

27. ATP:dAMP phosphotransferase, EC 2.7.4.11, 2.7.4.3
   dADP + ADP <=> ATP + dAMP  (intracellular)
   Genes: adk [Pnuc_0281]

28. 2'-Deoxyadenosine 5'-monophosphate phosphohydrolase, EC 3.1.3.5
   H2O + dAMP <=> 2'-deoxyadenosine + phosphate  (intracellular)
   Genes: surE [Pnuc_1299] or PNUC_RS09855 [Pnuc_1901]

29. ATP:deoxyadenosine 5'-phosphotransferase, EC 2.7.1.74, 2.7.1.76
   H(+) + dAMP + ADP <=> ATP + 2'-deoxyadenosine  (intracellular)
   Genes: surE [Pnuc_1299] or PNUC_RS09855 [Pnuc_1901]

30. dGTP:pyruvate 2-O-phosphotransferase, EC 2.7.1.40
   pyruvate + dGTP(3-) <=> H(+) + dGDP + phosphoenolpyruvate  (intracellular)
   Genes: pyk [Pnuc_1816] or ndk [Pnuc_1293]

31. ATP:dGDP phosphotransferase, EC 2.7.4.6
   H(+) + ATP + dGDP <=> dGTP(3-) + ADP  (intracellular)
   Genes: ndk [Pnuc_1293] or pyk [Pnuc_1816]

32. Deoxyguanosine 5'-triphosphate:DNA deoxynucleotidyltransferase (DNA-directed), EC 2.7.7.7
   diphosphate(3-) + DNA <=> dGTP(3-) + DNA  (intracellular)
   Genes: dnaN [Pnuc_0002] or holA [Pnuc_0234] or PNUC_RS02795 [Pnuc_0536] or dnaE [Pnuc_0606] or PNUC_RS03260 [Pnuc_0624] or dnaX [Pnuc_0700] or PNUC_RS05040 [Pnuc_0965] or dnaQ [Pnuc_1027] or PNUC_RS08565 [Pnuc_1647] or polA [Pnuc_1711]

33. AMP:diphosphate phospho-D-ribosyltransferase, EC 2.4.2.7, 2.4.2.8
   adenine + 5-phosphoribosyl diphosphate <=> diphosphate(3-) + AMP  (intracellular)
   Genes: PNUC_RS04585 [Pnuc_0881]

34. ATP:sulfate adenylyltransferase, EC 2.7.7.4
   H(+) + ATP + sulfate <=> diphosphate(3-) + adenosine 5'-phosphosulfate  (intracellular)
   Genes: cysD [Pnuc_1482] or PNUC_RS07755 [Pnuc_1483]

35. ATP:adenylylsulfate 3'-phosphotransferase, EC 2.7.1.25
   H(+) + 3'-phosphoadenosine-5'-phosphosulfate + ADP <=> adenosine 5'-phosphosulfate + ATP  (intracellular)
   Genes: cysC [Pnuc_0334] or cysC [Pnuc_1099]

36. Inosine 5'-triphosphate pyrophosphohydrolase, EC 3.6.1.-, 3.6.1.19, 3.6.1.8
   H2O + ITP(3-) <=> H(+) + diphosphate(3-) + IMP(2-)  (intracellular)
   Genes: rdgB [Pnuc_1081]

37. Inosine 5'-monophosphate phosphohydrolase, EC 3.1.3.1, 3.1.3.31, 3.1.3.5
   inosine + phosphate <=> IMP(2-) + H2O  (intracellular)
   Genes: surE [Pnuc_1299] or PNUC_RS09855 [Pnuc_1901]

38. IMP 1,2-hydrolase (decyclizing), EC 2.1.2.3, 3.5.4.10
   IMP(2-) + H2O <=> 5-formamido-1-(5-phospho-D-ribosyl)imidazole-4-carboxamide(2-)  (intracellular)
   Genes: purH [Pnuc_1877]

39. 10-Formyltetrahydrofolate:5'-phosphoribosyl-5-amino-4-imidazolecarboxamide formyltransferase, EC 2.1.2.3
   10-formyltetrahydrofolate(2-) + 5-amino-1-(5-phospho-D-ribosyl)imidazole-4-carboxamide(2-) <=> 5-formamido-1-(5-phospho-D-ribosyl)imidazole-4-carboxamide(2-) + (6S)-5,6,7,8-tetrahydrofolate  (intracellular)
   Genes: purH [Pnuc_1877] or purN [Pnuc_1738]

40. 5-formaminoimidazole-4-carboxamide-1-beta-D-ribofuranosyl 5'-monophosphate synthetase, EC 6.3.4.-
   ATP + 5-amino-1-(5-phospho-D-ribosyl)imidazole-4-carboxamide(2-) + formate <=> 5-formamido-1-(5-phospho-D-ribosyl)imidazole-4-carboxamide(2-) + ADP + phosphate  (intracellular)
   Genes: purH [Pnuc_1877]

41. 10-Formyltetrahydrofolate:5'-phosphoribosylglycinamide formyltransferase, EC 2.1.2.2
   H(+) + N(2)-formyl-N(1)-(5-phospho-D-ribosyl)glycinamide(2-) + (6S)-5,6,7,8-tetrahydrofolate <=> 10-formyltetrahydrofolate(2-) + N(1)-(5-phospho-D-ribosyl)glycinamide(1-)  (intracellular)
   Genes: purN [Pnuc_1738] or purH [Pnuc_1877]

42. 5-Phospho-D-ribosylamine:glycine ligase (ADP-forming), EC 6.3.4.13
   H(+) + N(1)-(5-phospho-D-ribosyl)glycinamide(1-) + ADP + phosphate <=> glycine + ATP + 5-phosphonato-D-ribosylaminium(1-)  (intracellular)
   Genes: purD [Pnuc_0617]

43. GTP diphosphohydrolase (diphosphate-forming), EC 3.5.4.25, 3.6.1.19, 3.6.1.55, 3.6.1.8, 3.6.1.9
   H2O + GTP <=> H(+) + diphosphate(3-) + GMP(3-)  (intracellular)
   Genes: rdgB [Pnuc_1081]

44. Guanosine 5'-monophosphate phosphohydrolase, EC 3.1.3.1, 3.1.3.2, 3.1.3.25, 3.1.3.31, 3.1.3.5, 3.1.3.6, 3.6.1.11
   guanosine + phosphate <=> GMP(3-) + H2O  (intracellular)
   Genes: surE [Pnuc_1299] or PNUC_RS09855 [Pnuc_1901]

45. GMP:diphosphate 5-phospho-alpha-D-ribosyltransferase, EC 2.4.2.22, 2.4.2.7, 2.4.2.8
   guanine + 5-phosphoribosyl diphosphate <=> diphosphate(3-) + GMP(3-)  (intracellular)
   Genes: PNUC_RS04585 [Pnuc_0881]

46. XTP pyrophosphohydrolase, EC 3.6.1.-, 3.6.1.19
   H(+) + diphosphate(3-) + 5'-xanthylate(2-) <=> XTP(3-) + H2O  (intracellular)
   Genes: rdgB [Pnuc_1081]

47. 2'-Deoxyinosine-5'-triphosphate pyrophosphohydrolase, EC 3.6.1.-, 3.6.1.19
   dITP + H2O <=> H(+) + diphosphate(3-) + dIMP  (intracellular)
   Genes: rdgB [Pnuc_1081]

48. 1-(5'-Phosphoribosyl)-5-amino-4-imidazolecarboxamide:pyrophosphate phosphoribosyltransferase, EC 2.4.2.7
   5-phosphoribosyl diphosphate + 5-amino-4-imidazolecarboxyamide <=> diphosphate(3-) + 5-amino-1-(5-phospho-D-ribosyl)imidazole-4-carboxamide(2-)  (intracellular)
   Genes: PNUC_RS04585 [Pnuc_0881]

49. 1-(5'-Phosphoribosyl)-5-amino-4-(N-succinocarboxamide)-imidazole AMP-lyase, EC 4.3.2.2
   (2S)-2-[5-amino-1-(5-O-phosphonato-beta-D-ribosyl)imidazole-4-carboxamido]succinate <=> 5-amino-1-(5-phospho-D-ribosyl)imidazole-4-carboxamide(2-) + fumarate(2-)  (intracellular)
   Genes: purB [Pnuc_1794]

50. ATP:GDP phosphotransferase, EC 2.7.4.6, 2.7.4.8
   H(+) + GTP + ADP <=> ATP + GDP(2-)  (intracellular)
   Genes: ndk [Pnuc_1293] or pyk [Pnuc_1816]

51. Xanthosine 5'-phosphate phosphohydrolase, EC 3.1.3.5
   H2O + 5'-xanthylate(2-) <=> xanthosine + phosphate  (intracellular)
   Genes: surE [Pnuc_1299] or PNUC_RS09855 [Pnuc_1901]

52. ATP:D-ribose-5-phosphate diphosphotransferase, EC 2.7.6.1
   H(+) + AMP + 5-phosphoribosyl diphosphate <=> ATP + D-ribose 5-phosphate  (intracellular)
   Genes: PNUC_RS09955 [Pnuc_1920]

53. D-Ribose 1,5-phosphomutase, EC 5.4.2.2, 5.4.2.7
   alpha-D-ribose 1-phosphate(2-) <=> D-ribose 5-phosphate  (intracellular)
   Genes: PNUC_RS05710 [Pnuc_1092]

54. ADP-ribose ribophosphohydrolase, EC 3.6.1.-, 3.6.1.13, 3.6.1.21, 3.6.1.53
   H2O + ADP-D-ribose <=> 2 H(+) + AMP + D-ribose 5-phosphate  (intracellular)
   Genes: PNUC_RS05415 [Pnuc_1037]

55. 1-(5-Phosphoribosyl)-5-amino-4-carboxyimidazole:L-aspartate ligase (ADP-forming), EC 6.3.2.6
   H(+) + (2S)-2-[5-amino-1-(5-O-phosphonato-beta-D-ribosyl)imidazole-4-carboxamido]succinate + ADP + phosphate <=> ATP + L-aspartate(1-) + 5-amino-1-(5-phosphonato-D-ribosyl)imidazole-4-carboxylate  (intracellular)
   Genes: PNUC_RS09415 [Pnuc_1814]

56. 5-carboxyamino-1-(5-phospho-D-ribosyl)imidazole carboxymutase, EC 5.4.99.18
   5-amino-1-(5-phosphonato-D-ribosyl)imidazole-4-carboxylate <=> 5-carboxylatoamino-1-(5-O-phosphonato-D-ribosyl)imidazole(3-)  (intracellular)
   Genes: purE [Pnuc_1813]

57. ATP:ADP phosphatransferase, EC 2.4.2.12, 2.7.4.6, 3.6.4.10
   ATP + ADP <=> ATP + ADP  (intracellular)
   Genes: ndk [Pnuc_1293] or pyk [Pnuc_1816]

58. ATP:AMP phosphotransferase, EC 2.7.4.3
   AMP + ATP <=> 2 ADP  (intracellular)
   Genes: adk [Pnuc_0281]

59. ATP:adenosine 5'-phosphotransferase, EC 2.7.1.20, 2.7.1.74
   H(+) + AMP + ADP <=> adenosine + ATP  (intracellular)
   Genes: PNUC_RS01110 [Pnuc_0207] or surE [Pnuc_1299] or PNUC_RS09855 [Pnuc_1901]

60. Adenosine 5'-monophosphate phosphohydrolase, EC 3.1.3.1, 3.1.3.2, 3.1.3.31, 3.1.3.5, 3.1.3.6, 3.6.1.11, 3.6.1.5, 3.6.1.9
   adenosine + phosphate <=> AMP + H2O  (intracellular)
   Genes: surE [Pnuc_1299] or PNUC_RS09855 [Pnuc_1901] or PNUC_RS01110 [Pnuc_0207]

61. ATP:IDP phosphotransferase, EC 2.7.4.6
   H(+) + ATP + IDP <=> ITP(3-) + ADP  (intracellular)
   Genes: ndk [Pnuc_1293]

62. guanosine 3'-diphosphate 5'-triphosphate 5'-phosphohydrolase, EC 3.6.1.11, 3.6.1.40
   2 H(+) + guanosine 3',5'-bis(diphosphate) + phosphate <=> H(+) + guanosine 3'-diphosphate 5'-triphosphate + H2O  (intracellular)
   Genes: PNUC_RS08285 [Pnuc_1589]

63. ATP:GTP 3'-diphosphotransferase, EC 2.7.6.5
   H(+) + AMP + guanosine 3'-diphosphate 5'-triphosphate <=> ATP + GTP  (intracellular)
   Genes: PNUC_RS04305 [Pnuc_0828] or PNUC_RS05620 [Pnuc_1076]

64. P1,P4-bis(5'-adenosyl)-tetraphosphate nucleotidebisphosphohydrolase, EC 3.6.1.41
   2 H(+) + 2 ADP <=> P(1),P(4)-bis(5'-adenosyl) tetraphosphate(4-) + H2O  (intracellular)
   Genes: PNUC_RS01275 [Pnuc_0240]

65. ATP:dIDP phosphotransferase, EC 2.7.4.6
   dIDP + ATP <=> dITP + ADP  (intracellular)
   Genes: ndk [Pnuc_1293]

Subsystem: Purine metabolism